flavin biosynthesis II (archaea) in an organism or community that the file does not name
Subsystem of Model Exported from COBRA Toolbox (duartetorreserick/Genome-scale_metabolic_reconstruction), a genome-scale metabolic model of an organism or community that the file does not name. It holds 5 reactions and 8 genes.
The model file names no subsystems; reactions are grouped by the subsystem or pathway that their identifiers have in BiGG, VMH, KEGG or MetaCyc, so a group may be only a fragment of its pathway.

1. 3,4-Dihydroxy-2-butanone 4-phosphate synthase, EC 4.1.99.12
   D-ribulose 5-phosphate => H+ + formate + 1-deoxy-L-glycero-tetrulose 4-phosphate  (cytosol)
   Genes: G_PHVUL.006G204200 or G_PHVUL.002G260600

2. 6,7-Dimethyl-8-(1-D-ribityl)lumazine:6,7-dimethyl-8-(1-D-ribityl), EC 2.5.1.78
   1-deoxy-L-glycero-tetrulose 4-phosphate + 5-amino-6-(D-ribitylamino)uracil => H+ + 2 H2O + phosphate + 6,7-dimethyl-8-(1-D-ribityl)lumazine  (cytosol)
   Genes: G_PHVUL.002G189800

3. 6,7-Dimethyl-8-(1-D-ribityl)lumazine:6,7-dimethyl-8-(1-D-ribityl), EC 2.5.1.9
   H+ + 2 6,7-dimethyl-8-(1-D-ribityl)lumazine => 5-amino-6-(D-ribitylamino)uracil + riboflavin  (cytosol)
   Genes: G_PHVUL.011G114100

4. ATP:FMN adenylyltransferase, EC 2.7.7.2
   H+ + ATP + FMN => diphosphate + FAD  (cytosol)
   Genes: G_PHVUL.007G014500 or G_PHVUL.001G179700

5. pyrimidine phosphatase, EC 3.1.3.104
   H2O + 5-amino-6-(5-phospho-D-ribitylamino)uracil => phosphate + 5-amino-6-(D-ribitylamino)uracil  (cytosol)
   Genes: G_PHVUL.001G248900 or G_PHVUL.002G289300

Genes: G_PHVUL.006G204200, G_PHVUL.002G260600, G_PHVUL.002G189800, G_PHVUL.007G014500, G_PHVUL.001G179700, G_PHVUL.001G248900, G_PHVUL.002G289300, G_PHVUL.011G114100